Phosphatidylethanolamine Biosynthesis PE(22:0/18:2(9Z,12Z)) (SMP0015643, PW016515)

Organism: Homo sapiens
Category: Metabolite Pathway / Metabolic

Summary:
Phosphatidylethanolamines (PE) are a class of phospholipids that incorporate a phosphoric acid headgroup into a diacylglycerol backbone. They are the second most abundant phospholipid in eukaryotic cell membranes, and contrary to phosphatidylcholine, it is concentrated with phosphatidylserine in the cell membrane's inner leaflet. In Homo sapiens, there exist two phosphatidylethanolamine biosynthesis pathways. In the visualization, all enzymes that are dark green in colour are membrane-localized. The first pathway synthesizes phosphatidylethanolamine from ethanolamine via the Kennedy pathway. First, the cytosol-localized enzyme choline/ethanolamine kinase catalyzes the conversion of choline into phosphocholine. Second, choline-phosphate cytidylyltransferase, localized to the endoplasmic reticulum membrane, catalyzes the conversion of phosphocholine to CDP-choline. Last, choline/ethanolaminephosphotransferase catalyzes phosphatidylcholine biosynthesis from CDP-choline. It requires either magnesium or manganese ions as cofactors. Phosphatidylethanolamine is also synthesized from phosphatidylserine at the mitochondrial inner membrane by phosphatidylserine decarboxylase. Phosphatidylserine, itself, is synthesized using a base-exchange reaction with phosphatidylcholine. This reaction is catalyzed by phosphatidylserine synthase which is located in the endoplasmic reticulum membrane.

Proteins:
Phosphatidylserine synthase 1 (PTDSS1, P48651); Phosphatidylserine decarboxylase proenzyme (PISD, Q9UG56); Ethanolamine-phosphate cytidylyltransferase (PCYT2, Q99447); Choline/ethanolaminephosphotransferase 1 (CEPT1, Q9Y6K0); Choline kinase alpha (CHKA, P35790)

Metabolites:
Adenosine diphosphate; Adenosine triphosphate; CDP-Ethanolamine; Carbon dioxide; Choline; Cytidine monophosphate; Cytidine triphosphate; DG(22:0/18:2(9Z,12Z)/0:0); Ethanolamine; Hydrogen Ion; L-Serine; O-Phosphoethanolamine; PC(22:0/18:2(9Z,12Z)); PE(22:0/18:2(9Z,12Z)); PS(22:0/18:2(9Z,12Z)); Pyrophosphate

Steps:
1. L-Serine + PC(22:0/18:2(9Z,12Z)) => Choline + PS(22:0/18:2(9Z,12Z)); enzyme: Phosphatidylserine synthase 1 (PTDSS1); EC 2.7.8.-
2. PS(22:0/18:2(9Z,12Z)) => Carbon dioxide + PE(22:0/18:2(9Z,12Z)); enzyme: Phosphatidylserine decarboxylase proenzyme (PISD)
3. Ethanolamine + Adenosine triphosphate => Adenosine diphosphate + Hydrogen Ion + O-Phosphoethanolamine; enzyme: Choline kinase alpha (CHKA); EC 2.7.1.82
4. Cytidine triphosphate + O-Phosphoethanolamine => CDP-Ethanolamine + Pyrophosphate; enzyme: Ethanolamine-phosphate cytidylyltransferase (PCYT2); EC 2.7.7.14
5. CDP-Ethanolamine + DG(22:0/18:2(9Z,12Z)/0:0) => Cytidine monophosphate + PE(22:0/18:2(9Z,12Z)); enzyme: Choline/ethanolaminephosphotransferase 1 (CEPT1)

Linked pathways:
Phosphatidylcholine Biosynthesis via PC(22:0/18:2(9Z,12Z))

References:
PMID 22791820, PMID 10893425, PMID 19915674, PMID 1618328, PMID 16554811, PMID 15489334, PMID 9083101, PMID 14702039